One subsystem of modelseedpy_model (C-CoMP-STC/GEM-mit1002), a genome-scale metabolic model of an organism or community that the file does not name: 9 reactions and 6 genes.
The model file names no subsystems; reactions are grouped by the subsystem or pathway that their identifiers have in BiGG, VMH, KEGG or MetaCyc, so a group may be only a fragment of its pathway.

- D-Ribulose5-phosphate → Formate + 3-4-dihydroxy-2-butanone4-phosphate + H+ in the cytosol. D-ribulose 5-phosphate formate-lyase (L-3,4-dihydroxybutan-2-one 4-phosphate-forming) (EC 4.1.99.12), encoded by 2608.
- 4--1-D-Ribitylamino-5-aminouracil + 3-4-dihydroxy-2-butanone4-phosphate → 6-7-Dimethyl-8--1-D-ribityllumazine + 2 H2O + Phosphate + H+ in the cytosol. 5-amino-6-(D-ribitylamino)uracil butanedionetransferase (EC 2.5.1.78), encoded by 2607.
- H+ + 2 6-7-Dimethyl-8--1-D-ribityllumazine → Riboflavin + 4--1-D-Ribitylamino-5-aminouracil in the cytosol. 6,7-Dimethyl-8-(1-D-ribityl)lumazine:6,7-dimethyl-8-(1-D-ribityl)lumazine 2,3-butanediyltransferase (EC 2.5.1.9), encoded by 2609.
- ATP + Riboflavin → FMN + ADP + H+ in the cytosol. ATP:riboflavin 5'-phosphotransferase (EC 2.7.1.26), encoded by 2653.
- ATP + FMN → PPi + FAD in the cytosol. ATP:FMN adenylyltransferase (EC 2.7.7.2), encoded by 2653.
- 3 H2O + GTP → 2,5-Diamino-6-(5'-phosphoribosylamino)-4-pyrimidineone + PPi + Formate + 3 H+ in the cytosol. GTP 7,8-8,9-dihydrolase (diphosphate-forming) (EC 3.5.4.25), encoded by 2608 or 138.
- H2O + H+ + 2,5-Diamino-6-(5'-phosphoribosylamino)-4-pyrimidineone → 5-Amino-6--5-phosphoribosylaminouracil + NH3 in the cytosol. 2,5-Diamino-6-hydroxy-4-(5-phosphoribosylamino)-pyrimidine 2-aminohydrolase (EC 3.5.4.26), encoded by 2610.
- 5-Amino-6--5-phosphoribitylaminouracil + NADP ⇌ NADPH + H+ + 5-Amino-6--5-phosphoribosylaminouracil in the cytosol. 5-amino-6-(5-phosphoribitylamino)uracil:NADP+ 1'-oxidoreductase (EC 1.1.1.193), encoded by 2610.
- 2,5-diamino-6-ribitylamino-4(3H)-pyrimidinone 5'-phosphate + H2O + H+ → NH3 + 5-Amino-6--5-phosphoribitylaminouracil in the cytosol. 2,5-diamino-6-ribitylamino-4(3H)-pyrimidinone 5'-phosphate deaminase (EC 3.5.4.-), encoded by 2610.

Genes: 2608, 138, 2653, 2607, 2609, 2610

Subsystem: Riboflavin metabolism